Path2Models BMID000000141888: Geraniol degradation
Organism: Acidimicrobium ferrooxidans (strain DSM 10331 / JCM 15462 / NBRC 103882 / ICP)
5 reactions and 5 genes.
The model assigns no subsystems; reactions are grouped by the KEGG pathway of their KEGG reaction, so a group may be only a fragment of its pathway. Arrows are two-way because the pipeline did not curate directions.

- CoA + 5-methyl-3-oxo-4-hexenoyl-CoA <=> acetyl-CoA(4-) + 3-methylbut-2-enoyl-CoA in the intracellular. 3-methylcrotonyl-CoA:acetyl-CoA C-acyltransferase (EC 2.3.1.16), encoded by Afer_0085 or Afer_1370. KEGG R08095.
- CoA + 7-methyl-3-oxooct-6-enoyl-CoA OK <=> acetyl-CoA(4-) + 5-methylhex-4-enoyl-CoA in the intracellular. 7-methyl-3-oxo-6-octenoyl-CoA:acetyl-CoA C-acyltransferase (EC 2.3.1.-, 2.3.1.16), encoded by Afer_0085 or Afer_1370. KEGG R08091.
- H2O + (2E)-5-methylhexa-2,4-dienoyl-CoA <=> 3-hydroxy-5-methylhex-4-enoyl-CoA in the intracellular. 3-hydroxy-5-methylhex-4-enoyl-CoA hydro-lyase (EC 4.2.1.-, 4.2.1.17), encoded by Afer_0289. KEGG R08093.
- AH2 + Geranoyl-CoA <=> citronellyll-CoA + an oxidized electron acceptor in the intracellular. R08089 (EC 1.3.99.-), encoded by Afer_1029. KEGG R08089.
- 4 H(+) + acetate + 7-methyl-3-oxooct-6-enoyl-CoA OK <=> 4 H(+) + 3-hydroxy-3-(4-methylpent-3-en-1-yl)glutaryl-CoA(5-) in the intracellular. 3-hydroxy-3-(4-methylpent-3-en-1-yl)glutaryl-CoA acetate-lyase (7-methyl-3-oxooct-6-enoyl-CoA-forming) (EC 4.1.3.26, 4.1.3.4), encoded by Afer_1146. KEGG R08090.

Genes: Afer_0085, Afer_1370, Afer_0289, Afer_1029, Afer_1146